Path2Models BMID000000140580: Fatty acid elongation
Organism: Bacillus cereus (strain G9842)
19 reactions and 12 genes.
The model assigns no subsystems; reactions are grouped by the KEGG pathway of their KEGG reaction, so a group may be only a fragment of its pathway. Arrows are two-way because the pipeline did not curate directions.

- CoA + 3-oxohexanoyl-CoA <=> acetyl-CoA(4-) + butanoyl-CoA in the intracellular. butanoyl-CoA:acetyl-CoA C-butanoyltransferase (EC 2.3.1.155, 2.3.1.16, 2.3.1.9), encoded by BCG9842_B1109 or BCG9842_B1582 or BCG9842_B5485 or BCG9842_B0095.
- CoA + 3-oxooctanoyl-CoA <=> acetyl-CoA(4-) + hexanoyl-CoA in the intracellular. Hexanoyl-CoA:acetyl-CoA C-acyltransferase (EC 2.3.1.155, 2.3.1.16, 2.3.1.9), encoded by BCG9842_B0095.
- CoA + 3-oxodecanoyl-CoA <=> acetyl-CoA(4-) + octanoyl-CoA(4-) in the intracellular. Octanoyl-CoA:acetyl-CoA C-acyltransferase (EC 2.3.1.155, 2.3.1.16, 2.3.1.9), encoded by BCG9842_B0095.
- CoA + 3-oxolauroyl-CoA <=> acetyl-CoA(4-) + decanoyl-CoA in the intracellular. Decanoyl-CoA:acetyl-CoA C-acyltransferase (EC 2.3.1.155, 2.3.1.16, 2.3.1.9), encoded by BCG9842_B0095.
- CoA + 3-oxotetradecanoyl-CoA <=> acetyl-CoA(4-) + lauroyl-CoA(4-) in the intracellular. Lauroyl-CoA:acetyl-CoA C-acyltransferase (EC 2.3.1.155, 2.3.1.16, 2.3.1.9), encoded by BCG9842_B0095.
- CoA + 3-oxopalmitoyl-CoA(4-) <=> acetyl-CoA(4-) + myristoyl-CoA(4-) in the intracellular. myristoyl-CoA:acetylCoA C-myristoyltransferase (EC 2.3.1.155, 2.3.1.16, 2.3.1.9), encoded by BCG9842_B0095.
- H(+) + NADH(2-) + 3-oxohexanoyl-CoA <=> (S)-3-hydroxyhexanoyl-CoA + NAD(+) in the intracellular. (S)-hydroxyhexanoyl-CoA:NAD+ oxidoreductase (EC 1.1.1.211, 1.1.1.35), encoded by BCG9842_B0094.
- H2O + trans-hex-2-enoyl-CoA <=> (S)-3-hydroxyhexanoyl-CoA in the intracellular. (S)-Hydroxyhexanoyl-CoA hydro-lyase (EC 4.2.1.-, 4.2.1.17, 4.2.1.74), encoded by BCG9842_B0603.
- H(+) + NADH(2-) + 3-oxooctanoyl-CoA <=> (S)-3-hydroxyoctanoyl-CoA + NAD(+) in the intracellular. (S)-hydroxyoctanoyl-CoA:NAD+ oxidoreductase (EC 1.1.1.211, 1.1.1.35), encoded by BCG9842_B0094.
- H2O + trans-oct-2-enoyl-CoA <=> (S)-3-hydroxyoctanoyl-CoA in the intracellular. (S)-Hydroxyoctanoyl-CoA hydro-lyase (EC 4.2.1.17, 4.2.1.74), encoded by BCG9842_B0603.
- H(+) + NADH(2-) + 3-oxodecanoyl-CoA <=> (S)-3-hydroxydecanoyl-CoA + NAD(+) in the intracellular. (S)-hydroxydecanoyl-CoA:NAD+ oxidoreductase (EC 1.1.1.211, 1.1.1.35), encoded by BCG9842_B0094.
- H2O + trans-dec-2-enoyl-CoA <=> (S)-3-hydroxydecanoyl-CoA in the intracellular. (S)-Hydroxydecanoyl-CoA hydro-lyase (EC 4.2.1.17, 4.2.1.74), encoded by BCG9842_B0603 or MetaCyc_GI5L_892_MONOMER or MetaCyc_GI5L_2468_MONOMER or MetaCyc_GI5L_4649_MONOMER or MetaCyc_GI5L_5153_MONOMER.
- H(+) + NADH(2-) + 3-oxolauroyl-CoA <=> (S)-3-hydroxylauroyl-CoA + NAD(+) in the intracellular. (S)-3-hydroxydodecanoyl-CoA:NAD+ oxidoreductase (EC 1.1.1.211, 1.1.1.35), encoded by BCG9842_B0094.
- H2O + trans-dodec-2-enoyl-CoA(4-) <=> (S)-3-hydroxylauroyl-CoA in the intracellular. (S)-3-Hydroxydodecanoyl-CoA hydro-lyase (EC 4.2.1.17, 4.2.1.74), encoded by BCG9842_B0603.
- H(+) + NADH(2-) + 3-oxotetradecanoyl-CoA <=> (S)-3-hydroxytetradecanoyl-CoA + NAD(+) in the intracellular. (S)-3-Hydroxytetradecanoyl-CoA:NAD+ oxidoreductase (EC 1.1.1.211, 1.1.1.35), encoded by BCG9842_B0094.
- H2O + trans-tetradec-2-enoyl-CoA <=> (S)-3-hydroxytetradecanoyl-CoA in the intracellular. (S)-3-Hydroxytetradecanoyl-CoA hydro-lyase (EC 4.2.1.17, 4.2.1.74), encoded by BCG9842_B0603.
- H(+) + NADH(2-) + 3-oxopalmitoyl-CoA(4-) <=> NAD(+) + (S)-3-hydroxypalmitoyl-CoA in the intracellular. (S)-3-Hydroxyhexadecanoyl-CoA:NAD+ oxidoreductase (EC 1.1.1.211, 1.1.1.35), encoded by BCG9842_B0094.
- H2O + (E)-hexadec-2-enoyl-CoA <=> (S)-3-hydroxypalmitoyl-CoA in the intracellular. (S)-3-Hydroxyhexadecanoyl-CoA hydro-lyase (EC 4.2.1.17, 4.2.1.74), encoded by BCG9842_B0603.
- H2O + palmitoyl-CoA <=> H(+) + palmitate + CoA in the intracellular. Palmitoyl-CoA hydrolase (EC 3.1.2.2, 3.1.2.22), encoded by BCG9842_B0601 or BCG9842_B4183.

Genes: BCG9842_B1109, BCG9842_B1582, BCG9842_B5485, BCG9842_B0095, BCG9842_B0094, BCG9842_B0603, MetaCyc_GI5L_892_MONOMER, MetaCyc_GI5L_2468_MONOMER, MetaCyc_GI5L_4649_MONOMER, MetaCyc_GI5L_5153_MONOMER, BCG9842_B0601, BCG9842_B4183